Ectocarpus_Saccharina_orthofinder (natJimenez/eukaryo_methods): flavin biosynthesis II (archaea)
Organism: an organism or community that the file does not name
5 reactions and 8 genes.

- D-ribulose 5-phosphate -> 1-deoxy-L-glycero-tetrulose 4-phosphate + H+ + formate in the cytosol. 3,4-dihydroxy-2-butanone-4-phosphate synthase, encoded by CBJ29818.1.
- 1-deoxy-L-glycero-tetrulose 4-phosphate + 5-amino-6-(D-ribitylamino)uracil -> 6,7-dimethyl-8-(1-D-ribityl)lumazine + phosphate + 2 H2O + H+ in the cytosol. 6,7-dimethyl-8-ribityllumazine synthase, encoded by CBN77125.1.
- H+ + 2 6,7-dimethyl-8-(1-D-ribityl)lumazine -> 5-amino-6-(D-ribitylamino)uracil + riboflavin in the cytosol. riboflavin synthase, encoded by CBN76150.1.
- ATP + H+ + FMN -> diphosphate + FAD in the cytosol. FMN adenylyltransferase, encoded by (CBJ30865.1) or (CBN77289.1) or (CBJ48452.1) or (CBN75781.1).
- 2,5-diamino-6-(5-phospho-D-ribosylamino)pyrimidin-4(3H)-one + H+ + NADH -> 2,5-diamino-6-(5-phospho-D-ribitylamino)pyrimidin-4(3H)-one + NAD+ in the cytosol. 2,5-diamino-6-(ribosylamino)-4-(3H)-pyrimidinone 5'-phosphate reductase, encoded by CBN78552.1.

Genes: CBJ29818.1, CBJ30865.1, CBN77289.1, CBJ48452.1, CBN75781.1, CBN77125.1, CBN76150.1, CBN78552.1